One subsystem of Path2Models BMID000000141230, a genome-scale metabolic model of Spirosoma linguale (strain ATCC 33905 / DSM 74 / LMG 10896): 7 reactions and 8 genes.
The model assigns no subsystems; reactions are grouped by the KEGG pathway of their KEGG reaction, so a group may be only a fragment of its pathway. Arrows are two-way because the pipeline did not curate directions.

1. R05237, EC 1.2.1.3
   H2O + trans-3-Chloroallyl aldehyde <-> 2 H(+) + 3-chloroacrylate  (intracellular)
   Genes: Slin_1742 or Slin_2333 or Slin_3069
   KEGG R05237

2. R05238, EC 1.2.1.3
   H2O + cis-3-Chloroallyl aldehyde <-> 2 H(+) + cis-3-Chloroacrylic acid  (intracellular)
   Genes: Slin_1742 or Slin_2333 or Slin_3069
   KEGG R05238

3. Chloroacetic acid halidohydrolase, EC 3.8.1.10, 3.8.1.2, 3.8.1.3, 3.8.1.9
   H(+) + glycolate + Cl(-) <-> chloroacetate + H2O  (intracellular)
   Genes: MetaCyc_GHKB_3427_MONOMER or MetaCyc_GHKB_5474_MONOMER
   KEGG R05287

4. Chloroacetaldehyde:NAD+ oxidoreductase, EC 1.2.1.-, 1.2.1.3
   2 H(+) + NADH(2-) + chloroacetate <-> chloroacetaldehyde + H2O + NAD(+)  (intracellular)
   Genes: Slin_1742 or Slin_2333 or Slin_3069
   KEGG R05286

5. trans-3-Chloro-2-propene-1-ol:NAD+ oxidoreductase, EC 1.1.1.1
   H(+) + NADH(2-) + trans-3-Chloroallyl aldehyde <-> 3-chloroprop-2-en-1-ol + NAD(+)  (intracellular)
   Genes: Slin_3540
   KEGG R05233

6. cis-3-chloro-2-propene-1-ol:NAD+ oxidoreductase, EC 1.1.1.1
   H(+) + NADH(2-) + cis-3-Chloroallyl aldehyde <-> cis-3-chloroprop-2-en-1-ol + NAD(+)  (intracellular)
   Genes: Slin_3540
   KEGG R05234

7. Formaldehyde:NAD+ oxidoreductase, EC 1.2.1.22, 1.2.1.24, 1.2.1.3, 1.2.1.32, 1.2.1.46, 1.5.1.12
   H2O + formaldehyde + NAD(+) <-> 2 H(+) + NADH(2-) + formate  (intracellular)
   Genes: Slin_4601 or MetaCyc_GHKB_4637_MONOMER
   KEGG R00604

Subsystem: Chloroalkane and chloroalkene degradation